Pathway: Selenocompound metabolism - Klebsiella variicola KP5-1
KEGG pathway kpk00450
Organism: Klebsiella variicola KP5-1 (Prokaryotes > Bacteria > Enterobacteria > Klebsiella)
Projected from a reference pathway through KEGG orthologs, so not all of it need apply to this organism.
Class: Metabolism > Metabolism of other amino acids

Reactions:
- Hydrogen selenide => Selenophosphoric acid. ATP + Hydrogen selenide + H2O <=> AMP + Selenophosphoric acid + Orthophosphate (R03595, EC 2.7.9.3). Catalysed by selenide, water dikinase: A593_20765.
- L-Seryl-tRNA(Sec) + Selenophosphoric acid => L-Selenocysteinyl-tRNA(Sec). L-Seryl-tRNA(Sec) + Selenophosphoric acid <=> L-Selenocysteinyl-tRNA(Sec) + Orthophosphate (R08219, EC 2.9.1.1). Catalysed by L-seryl-tRNA(Ser) seleniumtransferase: A593_13270, A593_09905.
- Selenate => Adenylyl selenate. ATP + Selenate <=> Diphosphate + Adenylyl selenate (R04929, EC 2.7.7.4). Catalysed by sulfate adenylyltransferase subunit 1: cysN (A593_05750); sulfate adenylyltransferase subunit 2: A593_05755.
- Se-Methyl-L-selenocysteine => Methaneselenol. Se-Methyl-L-selenocysteine + H2O <=> Pyruvate + Ammonia + Methaneselenol (R09366, EC 4.4.1.1). Catalysed by cystathionine gamma-lyase: A593_07115.
- L-Selenocysteine => L-Selenocystathionine. O-Phosphorylhomoserine + L-Selenocysteine <=> L-Selenocystathionine + Orthophosphate (R04944, EC 2.5.1.48). Catalysed by cystathionine gamma-synthase: A593_11300.
- L-Selenocystathionine => Selenohomocysteine. L-Selenocystathionine + H2O <=> Selenohomocysteine + Ammonia + Pyruvate (R04941, EC 4.4.1.13). Catalysed by cysteine-S-conjugate beta-lyase: A593_07195.
- Selenohomocysteine => L-Selenomethionine. Selenohomocysteine + 5-Methyltetrahydropteroyltri-L-glutamate <=> L-Selenomethionine + Tetrahydropteroyltri-L-glutamate (R09365, EC 2.1.1.13, 2.1.1.14). Catalysed by 5-methyltetrahydrofolate--homocysteine methyltransferase: metH (A593_12085); 5-methyltetrahydropteroyltriglutamate--homocysteine methyltransferase: A593_00330, A593_11735.
- L-Selenomethionine => Methaneselenol. L-Selenomethionine + H2O <=> Methaneselenol + Ammonia + 2-Oxobutanoate (R04770, EC 4.4.1.1). Catalysed by cystathionine gamma-lyase: A593_07115.
- L-Selenomethionine => Selenomethionyl-tRNA(Met). ATP + L-Selenomethionine + tRNA(Met) <=> AMP + Diphosphate + Selenomethionyl-tRNA(Met) (R04773, EC 6.1.1.10). Catalysed by methionyl-tRNA synthetase: metG (A593_02590).
- L-Selenocysteine => L-Selenocystathionine. O-Succinyl-L-homoserine + L-Selenocysteine <=> L-Selenocystathionine + Succinate (R04946, EC 2.5.1.48). Catalysed by cystathionine gamma-synthase: A593_11300.
- Selenate => Selenite. Selenite + H2O + Ferricytochrome c <=> Selenate + Ferrocytochrome c (R07229, EC 1.97.1.9). Catalysed by Tat-targeted selenate reductase subunit YnfE: A593_22475.
